Achromobacter xylosoxidans PCF1_G1387 (cristalzucsd/Achromobacter_xylosoxidans): Exchange and demand reactions
Organism: Achromobacter xylosoxidans
356 reactions.

Boundary reactions, extracellular, both ways: Phosphate; CO2; Iron (Fe3+); H+; Manganese; Succinate; Fe2+; Zinc; Magnesium; Calcium; Nickel; Copper; Selenate; Co2+; H2O; Molybdate; Sulfate; Ammonium; Potassium; Sodium; Chloride; O2; Tungstate; Selenite.
Boundary reactions, extracellular, leaves the system: L-Methionine; L-Methionine Sulfoxide; N-Acetyl-D-glucosamine; Cellobiose; L-Carnitine; Hypoxanthine; L-Isoleucine; Choline; L-Lactate; L-Leucine; D-Gluconate; Nitrate; Ornithine; L-Glutamine; L-Proline; Glycerol; D-Mannose; Adenine; 4-Aminobutanoate; Acetate; 2-Oxoglutarate; L-Alanine; L-Arginine; L-Aspartate; Pyruvate; Thymidine; D-Ribose; L-Tyrosine; Cytidine; Deoxycytidine; Fumarate; D-Sorbitol; L-Glutamate; Guanine; Biotin; Putrescine; Spermidine; Thymine; Xanthosine; D-Glucose; Allantoin; Uracil; L-Valine; Xanthine; Deoxyguanosine; L-Arabinose; D-Fructose; D-Galactose; D-Xylose; Deoxyuridine; Formate; Glycine; Hydrogen; L-Lysine; L-Serine; Thiamin; L-Tryptophan; Deoxyinosine; FMN; Oxidized glutathione; Trimethylamine N-oxide; Acetaldehyde; Melibiose; Sucrose; Trehalose; Hexadecenoate (n-C16:1); D-Lactate; Tetradecenoate (n-C14:1); Hydrogen sulfide; Reduced glutathione; Meso-2,6-Diaminoheptanedioate; N-Acetylneuraminate; AMP; Dihydroxyacetone; L-Fucose; D-Methionine; L-tartrate; Taurine; Maltopentaose; D-Glyceraldehyde; D-Glucuronate; NMN; Urea; D-Fructose 6-phosphate; L-Rhamnose; Tetradecanoate (n-C14:0); Glycolate; D-Glucose 6-phosphate; 2-Dehydro-3-deoxy-D-gluconate; S-Methyl-L-methionine; D-Galactarate; L-Idonate; Indole; 3-hydroxycinnamic acid; Acetoacetate; N-Acetyl-D-mannosamine; D-Galacturonate; Adenosine; Inosine; Glycerol 3-phosphate; Butyrate (n-C4:0); Lactose; Octadecanoate (n-C18:0); Cob(I)alamin; Nicotinate; Deoxyadenosine; D-Serine; D-Glucosamine 6-phosphate; 1,5-Diaminopentane; Octadecenoate (n-C18:1); Cyanate; D-Galactonate; Glycine betaine; Sulfite; L-Ascorbate; Beta-Alanine; Agmatine; Myo-Inositol hexakisphosphate; Phosphonate; Hexanoate (n-C6:0); L-Lyxose; N-Acetylmuramate; Decanoate (n-C10:0); D-Allose; Octanoate (n-C8:0); Gamma-butyrobetaine; L-Xylulose; GDP; GTP; Trimethylamine; D-Fructuronate; Maltotriose; Cobinamide; Aerobactin; Coprogen; Methane; Adenosylcobalamin; Propionate (n-C3:0); Nitric oxide; Flavin adenine dinucleotide oxidized; Methanol; Fe(III)dicitrate; Fe(III)hydroxamate; Ferrichrome; Fe-enterobactin; Generic ferrioxamine-Fe-III; 3 AMP; Guanosine 3 phosphate; 3 UMP; (R)-Glycerate.
Boundary reactions, extracellular, leaves the system: (enterobacterial common antigen)x4 core oligosaccharide lipid A; D-Malate; Mercury charged 2; Protoheme; Methanesulfonate; 2',3'-Cyclic AMP; 2',3'-Cyclic GMP; 2',3'-Cyclic UMP; Sulfoacetate; Butanesulfonate; Ethanesulfonate; Tyramine; IMP; Fe(III)hydoxamate, unloaded; 2,3-diaminopropionate; Cadmium; Enterochelin; Ferrichrome minus Fe(III); Cys Gly; N,N'-diacetylchitobiose; GMP; Hydrogen peroxide; UMP; Pyridoxamine; Fructoselysine; Phosphoethanolamine KDO(2)-lipid (A); Hepta-acylated core oligosaccharide lipid A (E. coli); Ethanolamine; Hexadecanoate (n-C16:0); D-Glucarate; D-Alanine; D-Mannitol; Maltose; (R)-Pantothenate; L-Asparagine; Citrate; L-Malate; D-Glucosamine; Myo-Inositol; L-Phenylalanine; L-Threonine; Uridine; Dodecanoate (n-C12:0); Alpha-D-Ribose 5-phosphate; Glycerol 2-phosphate; Hepta-acylated KDO(2)-lipid (A); CMP; Maltohexaose; Cytosine; Ethanol; Sn-Glycero-3-phosphoethanolamine; Phenylacetaldehyde; L-Histidine; Dimethyl sulfoxide; (S)-Propane-1,2-diol; Phenylpropanoate; N-Acetyl-D-glucosamine 1-phosphate; Galactitol; D-Glucuronate 1-phosphate; L-Threonine O-3-phosphate; Formaldehyde; Pyridoxine; N-Acetyl-D-galactosamine; Sulfur dioxide; Dimethyl sulfide; N-Acetyl-D-galactosamine 1-phosphate; Hydrogen cyanide; Phosphotyrosine; UDP-N-acetyl-D-glucosamine; UDP-N-acetyl-D-galactosamine; UDPglucose; UDPgalactose; UDP-D-glucuronate; 1,4-alpha-D-glucan; O-Phospho-L-serine; Xanthosine 5'-phosphate; DAMP; DIMP C10H12N4O7P; Isethionic acid; Arsenite; Thiocyanate; Ferric 2,3-dihydroxybenzoylserine; Ferroxamine minus Fe(3); Sn-Glycero-3-phosphocholine; Glycerophosphoglycerol; Sn-Glycero-3-phospho-1-inositol; Glycerophosphoserine; Phenethylamine; 3,4-Dihydroxyphenylacetaldehyde; L-Cysteine; Guanosine; Orotate; 2(alpha-D-Mannosyl)-D-glycerate; L-methionine-R-sulfoxide; DGMP; 4-Hydroxyphenylacetaldehyde; 3-(3-hydroxy-phenyl)propionate; D-Mannose 6-phosphate; Thiosulfate; Nitrous oxide; Maltotetraose; D-Alanyl-D-alanine; DTMP; Lipoate; Pyridoxal; D-Glucose 1-phosphate; L-Prolinylglycine; Beta D-Galactose; DUMP; (R)-Propane-1,2-diol; Superoxide anion; Alpha-D-Galactose 1-phosphate; DCMP; 2',3'-Cyclic CMP; 3 CMP; Urate; Shikimate; Coprogen unloaded (no Fe(III)); Silver; D-Cysteine; O-Acetyl-L-serine; Cu+; Aerobactin minus Fe3; Dopamine; D-tartrate; L-Galactonate; L-Homoserine; D-Carnitine; L-alanine-D-glutamate-meso-2,6-diaminoheptanedioate-D-alanine; 5-Dehydro-D-gluconate; L-alanine-D-glutamate-meso-2,6-diaminoheptanedioate; Psicoselysine; N-Acetyl-D-glucosamine(anhydrous)N-Acetylmuramic acid; Propanal; L-alanine-D-glutamate; 5-Methylthio-D-ribose; L-alanine-L-glutamate; Tetracycline; Minocycline; Arbutin; D-Xylonate; (2R,4S)-2-methyl-2,3,3,4-tetrahydroxytetrahydrofuran; Doxorubicin; 2,3-Dihydroxypropane-1-sulfonate; Cesium ion; Fusidic acid; Methylphosphonic acid; Chloramphenicol; Novobiocin; 2 Deoxy D glucose.
Boundary reactions, extracellular, leaves the system: Sulphoquinovose; 4-aminobenzoyl-glutamate; Rifampin; 1-O-methyl-Beta-D-glucuronate; Quinate; 3-Hydroxypropanoate; 2-Oxobutanoate; Glyoxylate; Glycogen; Gamma-glutamyl-gamma aminobutyric acid; 4-Hydroxybenzoate; Oxalate; N-Acetyl-L-glutamate; D-Glutamate; L-Citrulline; Hydroxylamine; Gly asp L; Gly glu L; L alanylglycine; Gly pro L; Ala L asp L; Ala Gln; Ala L glu L; Ala His; Ala Leu; Ala L Thr L; Gly asn L; Gly Gln; Gly Met; Met L ala L.
Boundary reactions, cytoplasm, leaves the system: Uracil.
Boundary reactions, extracellular, closed by default: Nitrite.